One carbon pool by folate in Prochlorococcus marinus (strain SARG / CCMP1375 / SS120)
Subsystem of Path2Models BMID000000140335, a genome-scale metabolic model of Prochlorococcus marinus (strain SARG / CCMP1375 / SS120). It holds 17 reactions and 10 genes.
The model assigns no subsystems; reactions are grouped by the KEGG pathway of their KEGG reaction, so a group may be only a fragment of its pathway. Arrows are two-way because the pipeline did not curate directions.

reaction | equation | compartment | EC | gene rule | PMID
5,10-methylenetetrahydrofolate,NADPH:dUMP C-methyltransferase | H(+) + (6R)-5,10-methylenetetrahydrofolate + dUMP + NADPH <-> dTMP + NADP(+) + (6S)-5,6,7,8-tetrahydrofolate | intracellular | 2.1.1.148 | Pro0273 | -
5-methyltetrahydrofolate:NADP+ oxidoreductase | H(+) + (6R)-5,10-methylenetetrahydrofolate + NADPH <-> 5-methyltetrahydrofolate(2-) + NADP(+) | intracellular | 1.5.1.20, 1.7.99.5 | Pro0176 | -
5-Methyltetrahydrofolate:L-homocysteine S-methyltransferase | L-methionine zwitterion + (6S)-5,6,7,8-tetrahydrofolate <-> homocysteine zwitterion + 5-methyltetrahydrofolate(2-) | intracellular | 2.1.1.13, 2.1.1.14 | Pro0959 | -
5-methyltetrahydrofolate:NAD+ oxidoreductase | H(+) + NADH(2-) + (6R)-5,10-methylenetetrahydrofolate <-> 5-methyltetrahydrofolate(2-) + NAD(+) | intracellular | 1.5.1.20 | Pro0176 | -
5-methyltetrahydrofolate:ferredoxin oxidoreductase | 2 H(+) + 2 reduced ferredoxin + (6R)-5,10-methylenetetrahydrofolate <-> 2 oxidized ferredoxin + 5-methyltetrahydrofolate(2-) | intracellular | 1.5.7.1 | Pro0176 | -
5,10-methylenetetrahydrofolate:NAD+ oxidoreductase | (6R)-5,10-methylenetetrahydrofolate + NAD(+) <-> NADH(2-) + (6R)-5,10-methenyltetrahydrofolate | intracellular | 1.5.1.15, 1.5.1.5 | Pro1130 | -
R04326 | H2O + N(1)-(5-phospho-D-ribosyl)glycinamide(1-) + (6R)-5,10-methenyltetrahydrofolate <-> 2 H(+) + N(2)-formyl-N(1)-(5-phospho-D-ribosyl)glycinamide(2-) + (6S)-5,6,7,8-tetrahydrofolate | intracellular | 2.1.2.2 | Pro0945 or Pro1184 | -
10-Formyltetrahydrofolate:5'-phosphoribosylglycinamide formyltransferase | H(+) + N(2)-formyl-N(1)-(5-phospho-D-ribosyl)glycinamide(2-) + (6S)-5,6,7,8-tetrahydrofolate <-> 10-formyltetrahydrofolate(2-) + N(1)-(5-phospho-D-ribosyl)glycinamide(1-) | intracellular | 2.1.2.2 | Pro0945 or Pro1184 or Pro0298 | -
10-Formyltetrahydrofolate:5'-phosphoribosyl-5-amino-4-imidazolecarboxamide formyltransferase | 10-formyltetrahydrofolate(2-) + 5-amino-1-(5-phospho-D-ribosyl)imidazole-4-carboxamide(2-) <-> 5-formamido-1-(5-phospho-D-ribosyl)imidazole-4-carboxamide(2-) + (6S)-5,6,7,8-tetrahydrofolate | intracellular | 2.1.2.3 | Pro0298 or Pro0945 or Pro1184 | -
5,10-Methylenetetrahydrofolate:glycine hydroxymethyltransferase | (6R)-5,10-methylenetetrahydrofolate + H2O + glycine <-> L-serine + (6S)-5,6,7,8-tetrahydrofolate | intracellular | 2.1.2.1 | Pro0290 or Pro1851 | -
S-aminomethyldihydrolipoylprotein:(6S)-tetrahydrofolate aminomethyltransferase (ammonia-forming) | NH4(+) + dihydrolipoylprotein + (6R)-5,10-methylenetetrahydrofolate <-> (6S)-5,6,7,8-tetrahydrofolate + S(8)-aminomethyldihydrolipoylprotein | intracellular | 2.1.2.10 | Pro1851 or Pro0290 | -
10-Formyltetrahydrofolate:L-methionyl-tRNA N-formyltransferase | (6S)-5,6,7,8-tetrahydrofolate + N-formylmethionyl-tRNA(fMet) <-> 10-formyltetrahydrofolate(2-) + Met-tRNA(Met) | intracellular | 2.1.2.9 | Pro0997 | -
5,10-Methenyltetrahydrofolate 5-hydrolase (decyclizing) | H2O + (6R)-5,10-methenyltetrahydrofolate <-> H(+) + 10-formyltetrahydrofolate(2-) | intracellular | 3.5.4.9, 6.3.4.3 | Pro1130 | -
Formate:tetrahydrofolate ligase (ADP-forming) | ATP + formate + (6S)-5,6,7,8-tetrahydrofolate <-> 10-formyltetrahydrofolate(2-) + ADP + phosphate | intracellular | 3.5.4.9, 6.3.4.3 | Pro0298 or Pro0945 or Pro1184 | -
5,10-Methylenetetrahydrofolate:D-alanine 2-hydroxymethyltransferase | D-alanine zwitterion + (6R)-5,10-methylenetetrahydrofolate + H2O <-> 2-methylserine zwitterion + (6S)-5,6,7,8-tetrahydrofolate | intracellular | 2.1.2.7 | Pro0290 or Pro1851 | -
5,10-methylenetetrahydrofolate:NADP+ oxidoreductase | (6R)-5,10-methylenetetrahydrofolate + NADP(+) <-> (6R)-5,10-methenyltetrahydrofolate + NADPH | intracellular | 1.5.1.5 | Pro1130 | -
S-Aminomethyldihydrolipoylprotein:(6S)-tetrahydrofolate aminomethyltransferase (ammonia-forming) | H2O + (6R)-5,10-methenyltetrahydrofolate <-> H(+) + 5-Formyltetrahydrofolate | intracellular | 2.1.2.10 | Pro1851 | -